MAG4 (Sahak212/metabolic_models): ppGpp biosynthesis
Organism: an organism or community that the file does not name
16 reactions and 2 genes.

- ATP + 2'-Deoxy-5-hydroxymethylcytidine-5'-diphosphate <=> ADP + 2'-Deoxy-5-hydroxymethylcytidine-5'-triphosphate in the cytosol. ATP:2'-deoxy-5-hydroxymethylcytidine-5'-diphosphate phosphotransferase (EC 2.7.4.6), encoded by contig_2_976950_977396.
- ATP + UDP <=> ADP + UTP in the cytosol. ATP:UDP phosphotransferase (EC 2.7.4.6), encoded by contig_2_976950_977396.
- ATP + GDP <=> ADP + GTP in the cytosol. ATP:GDP phosphotransferase (EC 2.7.4.6), encoded by contig_2_976950_977396.
- ATP + NDP <=> ADP + NTP in the cytosol. ATP:nucleoside-diphosphate phosphotransferase (EC 2.7.4.6), encoded by contig_2_976950_977396.
- ATP + GTP => 2 H+ + AMP + Guanosine 5'-triphosphate,3'-diphosphate in the cytosol. ATP:GTP 3'-diphosphotransferase (EC 2.7.6.5), encoded by contig_2_376027_378126.
- H2O + Guanosine 5'-triphosphate,3'-diphosphate => Phosphate + H+ + Guanosine 3',5'-bis(diphosphate) in the cytosol. Guanosine 3'-diphosphate 5'-triphosphate 5'-phosphohydrolase (EC 3.6.1.40), no gene assigned.
- H2O + Guanosine 3',5'-bis(diphosphate) => PPi + GDP in the cytosol. guanosine-3',5'-bis(diphosphate) 3'-diphosphohydrolase (EC 3.1.7.2), encoded by contig_2_376027_378126.
- ATP + CDP <=> ADP + CTP in the cytosol. ATP:CDP phosphotransferase (EC 2.7.4.6), encoded by contig_2_976950_977396.
- ATP + IDP <=> ADP + ITP in the cytosol. ATP:IDP phosphotransferase (EC 2.7.4.6), encoded by contig_2_976950_977396.
- ATP + dADP <=> ADP + dATP in the cytosol. ATP:dADP phosphotransferase (EC 2.7.4.6), encoded by contig_2_976950_977396.
- ATP + dGDP <=> ADP + dGTP in the cytosol. ATP:dGDP phosphotransferase (EC 2.7.4.6), encoded by contig_2_976950_977396.
- ATP + dTDP <=> ADP + TTP in the cytosol. ATP:dTDP phosphotransferase (EC 2.7.4.6), encoded by contig_2_976950_977396.
- ATP + dCDP <=> ADP + dCTP in the cytosol. ATP:dCDP phosphotransferase (EC 2.7.4.6), encoded by contig_2_976950_977396.
- ATP + dUDP <=> ADP + dUTP in the cytosol. ATP:dUDP phosphotransferase (EC 2.7.4.6), encoded by contig_2_976950_977396.
- ATP + dIDP <=> ADP + dITP in the cytosol. ATP:dIDP phosphotransferase (EC 2.7.4.6), encoded by contig_2_976950_977396.
- ATP + GDP => 2 H+ + AMP + Guanosine 3',5'-bis(diphosphate) in the cytosol. GDP diphosphokinase (EC 2.7.6.5), encoded by contig_2_376027_378126.

Genes: contig_2_976950_977396, contig_2_376027_378126